Central Metabolism in an organism or community that the file does not name
Subsystem of SRR9205875.asm1 (Gibbons-Lab/2021_microbiome_course_data), a genome-scale metabolic model of an organism or community that the file does not name. It holds 7 reactions and 10 genes.
The model file names no subsystems; reactions are grouped by the subsystem or pathway that their identifiers have in BiGG, VMH, KEGG or MetaCyc, so a group may be only a fragment of its pathway.

reaction | equation | compartment | EC | gene rule | PMID
1,3-propanediol dehydrogenase | 3-Hydroxypropanal + H+ + NADH ⇌ 1,3-Propanediol + NAD+ | cytosol | 1.1.1.202 | k141_523_21 | -
Glycerol-3-phosphate dehydrogenase (FAD) | FAD + Glycerol 3-phosphate ⇌ Dihydroxyacetone phosphate + FADH2 | cytosol | 1.1.5.3, 1.1.99.5 | k141_386_148 | -
Isobutyryl-CoA mutase | Butanoyl-CoA ⇌ Isobutyryl-CoA | cytosol | 5.4.99.13 | k141_1549_46 | -
Inositol 2-dehydrogenase | Myo-Inositol + NAD+ → 2-Inosose + H+ + NADH | cytosol | 1.1.1.18 | k141_53_62 | -
3-oxoacid CoA-transferase (Succinyl-CoA: acetoacetate) | Acetoacetate + Succinyl-CoA ⇌ Acetoacetyl-CoA + Succinate | cytosol | 2.8.3.5 | k141_1325_4 | -
Fumarate reductase / succinate dehydrogenase (irreversible) (periplasmic, membrane potential dissipating) | 2 H+ [periplasm] + Menaquinone 8 [cytosol] + Succinate [cytosol] → Fumarate [cytosol] + 2 H+ [cytosol] + Menaquinol 8 [cytosol] | several | - | k141_1325_8 or (k141_214_15 and k141_214_16 and k141_214_17) | -
Pyruvate,phosphate dikinase. | ATP + Phosphate + Pyruvate → AMP + H+ + Phosphoenolpyruvate + Diphosphate | cytosol | 2.7.9.1 | k141_648_90 | -

Genes: k141_523_21, k141_1325_8, k141_214_15, k141_214_16, k141_214_17, k141_386_148, k141_1549_46, k141_53_62, k141_1325_4, k141_648_90